# Biosynthesis of amino acids - Bacteroides fragilis YCH46
KEGG pathway bfr01230
Organism: Bacteroides fragilis YCH46 (Prokaryotes > Bacteria > Bacteroidota > Bacteroides)
Genes are placed on KEGG's reference pathway by orthology. The organism may not use every step.
Class: Pathway map

[Valine/isoleucine biosynthesis, pyruvate => valine / 2-oxobutanoate => isoleucine (module M00019, complete in this genome)]
(1) Pyruvate => (S)-2-Acetolactate. (S)-2-Acetolactate + CO2 <=> 2 Pyruvate (R00226, EC 2.2.1.6). Catalysed by acetolactate synthase I/II/III large subunit: BF3762; acetolactate synthase I/III small subunit: BF3761.
(2) (S)-2-Acetolactate <=> 3-Hydroxy-3-methyl-2-oxobutanoic acid (R05071, EC 1.1.1.86). Catalysed by ketol-acid reductoisomerase: BF3758.
(3) 3-Hydroxy-3-methyl-2-oxobutanoic acid => (R)-2,3-Dihydroxy-3-methylbutanoate. (R)-2,3-Dihydroxy-3-methylbutanoate + NADP+ <=> 3-Hydroxy-3-methyl-2-oxobutanoic acid + NADPH + H+ (R04440, EC 1.1.1.86). Catalysed by ketol-acid reductoisomerase: BF3758.
- Alternative to steps 2-3: (S)-2-Acetolactate => (R)-2,3-Dihydroxy-3-methylbutanoate. (R)-2,3-Dihydroxy-3-methylbutanoate + NADP+ <=> (S)-2-Acetolactate + NADPH + H+ (R04439, EC 1.1.1.86). Catalysed by ketol-acid reductoisomerase: BF3758.
(4) (R)-2,3-Dihydroxy-3-methylbutanoate => 3-Methyl-2-oxobutanoic acid. (R)-2,3-Dihydroxy-3-methylbutanoate <=> 3-Methyl-2-oxobutanoic acid + H2O (R04441, EC 4.2.1.9). Catalysed by dihydroxy-acid dehydratase: BF3763.
(5) 3-Methyl-2-oxobutanoic acid <=> L-Valine. L-Valine + 2-Oxoglutarate <=> 3-Methyl-2-oxobutanoic acid + L-Glutamate (R01214, EC 2.6.1.42). Catalysed by branched-chain amino acid aminotransferase: BF3997.
(6) New starting compound: 2-Oxobutanoate => (S)-2-Aceto-2-hydroxybutanoate. Pyruvate + 2-Oxobutanoate <=> (S)-2-Aceto-2-hydroxybutanoate + CO2 (R08648, EC 2.2.1.6). Catalysed by acetolactate synthase I/II/III large subunit: BF3762; acetolactate synthase I/III small subunit: BF3761.
(7) (S)-2-Aceto-2-hydroxybutanoate <=> (R)-3-Hydroxy-3-methyl-2-oxopentanoate (R05069, EC 1.1.1.86). Catalysed by ketol-acid reductoisomerase: BF3758.
(8) (R)-3-Hydroxy-3-methyl-2-oxopentanoate => (R)-2,3-Dihydroxy-3-methylpentanoate. (R)-2,3-Dihydroxy-3-methylpentanoate + NADP+ <=> (R)-3-Hydroxy-3-methyl-2-oxopentanoate + NADPH + H+ (R05068, EC 1.1.1.86). Catalysed by ketol-acid reductoisomerase: BF3758.
(9) (R)-2,3-Dihydroxy-3-methylpentanoate => (S)-3-Methyl-2-oxopentanoic acid. (R)-2,3-Dihydroxy-3-methylpentanoate <=> (S)-3-Methyl-2-oxopentanoic acid + H2O (R05070, EC 4.2.1.9). Catalysed by dihydroxy-acid dehydratase: BF3763.
(10) (S)-3-Methyl-2-oxopentanoic acid <=> L-Isoleucine. L-Isoleucine + 2-Oxoglutarate <=> (S)-3-Methyl-2-oxopentanoic acid + L-Glutamate (R02199, EC 2.6.1.42). Catalysed by branched-chain amino acid aminotransferase: BF3997.

[Lysine biosynthesis, DAP aminotransferase pathway, aspartate => lysine (module M00527, complete in this genome)]
(1) L-Aspartate => 4-Phospho-L-aspartate. ATP + L-Aspartate <=> ADP + 4-Phospho-L-aspartate (R00480, EC 2.7.2.4). Catalysed by aspartate kinase: BF0576, BF3050; bifunctional aspartokinase / homoserine dehydrogenase 1: BF0608.
(2) 4-Phospho-L-aspartate => L-Aspartate 4-semialdehyde. L-Aspartate 4-semialdehyde + Orthophosphate + NADP+ <=> 4-Phospho-L-aspartate + NADPH + H+ (R02291, EC 1.2.1.11). Catalysed by aspartate-semialdehyde dehydrogenase: BF0444.
(3) L-Aspartate 4-semialdehyde => (2S,4S)-4-Hydroxy-2,3,4,5-tetrahydrodipicolinate. L-Aspartate 4-semialdehyde + Pyruvate <=> (2S,4S)-4-Hydroxy-2,3,4,5-tetrahydrodipicolinate + H2O (R10147, EC 4.3.3.7). Catalysed by 4-hydroxy-tetrahydrodipicolinate synthase: BF2404.
(4) (2S,4S)-4-Hydroxy-2,3,4,5-tetrahydrodipicolinate => 2,3,4,5-Tetrahydrodipicolinate. 2,3,4,5-Tetrahydrodipicolinate + NAD+ + H2O <=> (2S,4S)-4-Hydroxy-2,3,4,5-tetrahydrodipicolinate + NADH + H+ (R04198, EC 1.17.1.8). Catalysed by 4-hydroxy-tetrahydrodipicolinate reductase: BF0182. Alternatively: 2,3,4,5-Tetrahydrodipicolinate + NADP+ + H2O <=> (2S,4S)-4-Hydroxy-2,3,4,5-tetrahydrodipicolinate + NADPH + H+ (R04199, EC 1.17.1.8). Catalysed by 4-hydroxy-tetrahydrodipicolinate reductase: BF0182.
(5) 2,3,4,5-Tetrahydrodipicolinate => LL-2,6-Diaminoheptanedioate. LL-2,6-Diaminoheptanedioate + 2-Oxoglutarate <=> 2,3,4,5-Tetrahydrodipicolinate + L-Glutamate + H2O (R07613, EC 2.6.1.83). Catalysed by LL-diaminopimelate aminotransferase: BF2643, BF3943.
(6) LL-2,6-Diaminoheptanedioate <=> meso-2,6-Diaminoheptanedioate (R02735, EC 5.1.1.7). Catalysed by diaminopimelate epimerase: BF2642.
(7) meso-2,6-Diaminoheptanedioate => L-Lysine. meso-2,6-Diaminoheptanedioate <=> L-Lysine + CO2 (R00451, EC 4.1.1.20). Catalysed by diaminopimelate decarboxylase: BF3049.

[Histidine biosynthesis, PRPP => histidine (module M00026, complete in this genome)]
(1) 5-Phospho-alpha-D-ribose 1-diphosphate => 1-(5-Phospho-D-ribosyl)-ATP. 1-(5-Phospho-D-ribosyl)-ATP + Diphosphate <=> ATP + 5-Phospho-alpha-D-ribose 1-diphosphate (R01071, EC 2.4.2.17). Catalysed by ATP phosphoribosyltransferase: BF3190.
(2) 1-(5-Phospho-D-ribosyl)-ATP => Phosphoribosyl-AMP. 1-(5-Phospho-D-ribosyl)-ATP + H2O <=> Phosphoribosyl-AMP + Diphosphate (R04035, EC 3.6.1.31). Catalysed by phosphoribosyl-AMP cyclohydrolase / phosphoribosyl-ATP pyrophosphohydrolase: BF3052.
(3) Phosphoribosyl-AMP => 5-(5-Phospho-D-ribosylaminoformimino)-1-(5-phosphoribosyl)-imidazole-4-carboxamide. Phosphoribosyl-AMP + H2O <=> 5-(5-Phospho-D-ribosylaminoformimino)-1-(5-phosphoribosyl)-imidazole-4-carboxamide (R04037, EC 3.5.4.19). Catalysed by phosphoribosyl-AMP cyclohydrolase / phosphoribosyl-ATP pyrophosphohydrolase: BF3052.
(4) 5-(5-Phospho-D-ribosylaminoformimino)-1-(5-phosphoribosyl)-imidazole-4-carboxamide <=> N-(5'-Phospho-D-1'-ribulosylformimino)-5-amino-1-(5''-phospho-D-ribosyl)-4-imidazolecarboxamide (R04640, EC 5.3.1.16). Catalysed by phosphoribosylformimino-5-aminoimidazole carboxamide ribotide isomerase: BF3054.
(5) N-(5'-Phospho-D-1'-ribulosylformimino)-5-amino-1-(5''-phospho-D-ribosyl)-4-imidazolecarboxamide => D-erythro-1-(Imidazol-4-yl)glycerol 3-phosphate. N-(5'-Phospho-D-1'-ribulosylformimino)-5-amino-1-(5''-phospho-D-ribosyl)-4-imidazolecarboxamide + L-Glutamine <=> D-erythro-1-(Imidazol-4-yl)glycerol 3-phosphate + 1-(5'-Phosphoribosyl)-5-amino-4-imidazolecarboxamide + L-Glutamate (R04558, EC 4.3.2.10). Catalysed by imidazole glycerol-phosphate synthase subunit HisF: BF3053; imidazole glycerol-phosphate synthase subunit HisH: BF3055.
(6) D-erythro-1-(Imidazol-4-yl)glycerol 3-phosphate => 3-(Imidazol-4-yl)-2-oxopropyl phosphate. D-erythro-1-(Imidazol-4-yl)glycerol 3-phosphate <=> 3-(Imidazol-4-yl)-2-oxopropyl phosphate + H2O (R03457, EC 4.2.1.19). Catalysed by imidazoleglycerol-phosphate dehydratase / histidinol-phosphatase: BF3187.
(7) 3-(Imidazol-4-yl)-2-oxopropyl phosphate => L-Histidinol phosphate. L-Histidinol phosphate + 2-Oxoglutarate <=> 3-(Imidazol-4-yl)-2-oxopropyl phosphate + L-Glutamate (R03243, EC 2.6.1.9). Catalysed by histidinol-phosphate aminotransferase: BF3188.
(8) L-Histidinol phosphate => L-Histidinol. L-Histidinol phosphate + H2O <=> L-Histidinol + Orthophosphate (R03013, EC 3.1.3.15). Catalysed by imidazoleglycerol-phosphate dehydratase / histidinol-phosphatase: BF3187; histidinol-phosphatase (PHP family): BF0961, BF1583.
(9) L-Histidinol => L-Histidinal. L-Histidinol + NAD+ <=> L-Histidinal + NADH + H+ (R03012, EC 1.1.1.23). Catalysed by histidinol dehydrogenase: BF3189.
(10) L-Histidinal => L-Histidine. L-Histidinal + H2O + NAD+ <=> L-Histidine + NADH + H+ (R01163, EC 1.1.1.23). Catalysed by histidinol dehydrogenase: BF3189.

[Tryptophan biosynthesis, chorismate => tryptophan (module M00023, complete in this genome)]
(1) Chorismate => Anthranilate. Chorismate + Ammonia <=> Anthranilate + Pyruvate + H2O (R00985, EC 4.1.3.27). Catalysed by anthranilate synthase component I: BF2651; anthranilate synthase component II: BF2652. Alternatively: Chorismate + L-Glutamine <=> Anthranilate + Pyruvate + L-Glutamate (R00986, EC 4.1.3.27). Catalysed by anthranilate synthase component I: BF2651; anthranilate synthase component II: BF2652.
(2) Anthranilate => N-(5-Phospho-D-ribosyl)anthranilate. N-(5-Phospho-D-ribosyl)anthranilate + Diphosphate <=> Anthranilate + 5-Phospho-alpha-D-ribose 1-diphosphate (R01073, EC 2.4.2.18). Catalysed by anthranilate phosphoribosyltransferase: BF2653.
(3) N-(5-Phospho-D-ribosyl)anthranilate <=> 1-(2-Carboxyphenylamino)-1-deoxy-D-ribulose 5-phosphate (R03509, EC 5.3.1.24). Catalysed by phosphoribosylanthranilate isomerase: BF2655.
(4) 1-(2-Carboxyphenylamino)-1-deoxy-D-ribulose 5-phosphate => Indoleglycerol phosphate. 1-(2-Carboxyphenylamino)-1-deoxy-D-ribulose 5-phosphate <=> Indoleglycerol phosphate + CO2 + H2O (R03508, EC 4.1.1.48). Catalysed by indole-3-glycerol phosphate synthase: BF2654.
(5) Indoleglycerol phosphate => L-Tryptophan. L-Serine + Indoleglycerol phosphate <=> L-Tryptophan + D-Glyceraldehyde 3-phosphate + H2O (R02722, EC 4.2.1.20). Catalysed by tryptophan synthase alpha chain: BF2656; tryptophan synthase beta chain: BF2650; tryptophan synthase beta chain: BF1242.

[Glycolysis, core module involving three-carbon compounds (module M00002, complete in this genome)]
(1) Glycerone phosphate <=> D-Glyceraldehyde 3-phosphate. D-Glyceraldehyde 3-phosphate <=> Glycerone phosphate (R01015, EC 5.3.1.1). Catalysed by triosephosphate isomerase (TIM): BF3956.
(2) D-Glyceraldehyde 3-phosphate <=> 3-Phospho-D-glyceroyl phosphate. D-Glyceraldehyde 3-phosphate + Orthophosphate + NAD+ <=> 3-Phospho-D-glyceroyl phosphate + NADH + H+ (R01061, EC 1.2.1.12). Catalysed by glyceraldehyde 3-phosphate dehydrogenase (phosphorylating): BF0967.
(3) 3-Phospho-D-glyceroyl phosphate <=> 3-Phospho-D-glycerate. ATP + 3-Phospho-D-glycerate <=> ADP + 3-Phospho-D-glyceroyl phosphate (R01512, EC 2.7.2.3). Catalysed by phosphoglycerate kinase: BF3269.
(4) 3-Phospho-D-glycerate <=> 2-Phospho-D-glycerate. 2-Phospho-D-glycerate <=> 3-Phospho-D-glycerate (R01518, EC 5.4.2.11, 5.4.2.12). Catalysed by 2,3-bisphosphoglycerate-dependent phosphoglycerate mutase: BF3252; 2,3-bisphosphoglycerate-independent phosphoglycerate mutase: BF0292; 2,3-bisphosphoglycerate-independent phosphoglycerate mutase: BF0609.
(5) 2-Phospho-D-glycerate <=> Phosphoenolpyruvate. 2-Phospho-D-glycerate <=> Phosphoenolpyruvate + H2O (R00658, EC 4.2.1.11). Catalysed by enolase 1/2/3: BF1188.
(6) Phosphoenolpyruvate => Pyruvate. ATP + Pyruvate <=> ADP + Phosphoenolpyruvate (R00200, EC 2.7.1.40). Catalysed by pyruvate kinase: BF4482.

[Pentose phosphate pathway, non-oxidative phase, fructose-6P => ribose-5P (module M00007, complete in this genome)]
(1) D-Fructose 6-phosphate + D-Glyceraldehyde 3-phosphate <=> D-Erythrose 4-phosphate + D-Xylulose 5-phosphate (R01067, EC 2.2.1.1). Catalysed by transketolase: BF1652.
(2) D-Erythrose 4-phosphate + D-Fructose 6-phosphate <=> Sedoheptulose 7-phosphate + D-Glyceraldehyde 3-phosphate. Sedoheptulose 7-phosphate + D-Glyceraldehyde 3-phosphate <=> D-Erythrose 4-phosphate + D-Fructose 6-phosphate (R08575, EC 2.2.1.2). Catalysed by transaldolase: BF3242.
(3) Sedoheptulose 7-phosphate + D-Glyceraldehyde 3-phosphate <=> D-Ribose 5-phosphate + D-Xylulose 5-phosphate (R01641, EC 2.2.1.1). Catalysed by transketolase: BF1652.
(4) D-Xylulose 5-phosphate <=> D-Ribulose 5-phosphate. D-Ribulose 5-phosphate <=> D-Xylulose 5-phosphate (R01529, EC 5.1.3.1). Catalysed by ribulose-phosphate 3-epimerase: BF3902.
(5) D-Ribulose 5-phosphate <=> D-Ribose 5-phosphate. D-Ribose 5-phosphate <=> D-Ribulose 5-phosphate (R01056, EC 5.3.1.6). Catalysed by ribose 5-phosphate isomerase A: BF3677; ribose 5-phosphate isomerase B: BF1651.

[Isoleucine biosynthesis, pyruvate => 2-oxobutanoate (module M00535, complete in this genome)]
(1) Pyruvate => (R)-2-Methylmalate. Acetyl-CoA + Pyruvate + H2O <=> (R)-2-Methylmalate + CoA (R07399, EC 2.3.3.21). Catalysed by (R)-citramalate synthase: BF3445.
(2) (R)-2-Methylmalate => 2-Methylmaleate. (R)-2-Methylmalate <=> 2-Methylmaleate + H2O (R03896, EC 4.2.1.35). Catalysed by 3-isopropylmalate/(R)-2-methylmalate dehydratase large subunit: BF3447; 3-isopropylmalate/(R)-2-methylmalate dehydratase small subunit: BF3446.
(3) 2-Methylmaleate => D-erythro-3-Methylmalate. 2-Methylmaleate + H2O <=> D-erythro-3-Methylmalate (R03898, EC 4.2.1.35). Catalysed by 3-isopropylmalate/(R)-2-methylmalate dehydratase large subunit: BF3447; 3-isopropylmalate/(R)-2-methylmalate dehydratase small subunit: BF3446.
(4) D-erythro-3-Methylmalate => 2-Oxobutanoate. 2-Oxobutanoate + CO2 + NADH + H+ <=> D-erythro-3-Methylmalate + NAD+ (R00994, EC 1.1.1.85). Catalysed by 3-isopropylmalate dehydrogenase: BF3444.

[Serine biosynthesis, glycerate-3P => serine (module M00020, complete in this genome)]
(1) 3-Phospho-D-glycerate <=> 3-Phosphonooxypyruvate. 3-Phospho-D-glycerate + NAD+ <=> 3-Phosphonooxypyruvate + NADH + H+ (R01513, EC 1.1.1.95). Catalysed by D-3-phosphoglycerate dehydrogenase / 2-oxoglutarate reductase: BF2019.
(2) 3-Phosphonooxypyruvate <=> O-Phospho-L-serine. O-Phospho-L-serine + 2-Oxoglutarate <=> 3-Phosphonooxypyruvate + L-Glutamate (R04173, EC 2.6.1.52). Catalysed by phosphoserine aminotransferase: BF2018.
(3) O-Phospho-L-serine => L-Serine. O-Phospho-L-serine + H2O <=> L-Serine + Orthophosphate (R00582, EC 3.1.3.3). Catalysed by phosphoserine phosphatase: BF2300.

[Citrate cycle, first carbon oxidation, oxaloacetate => 2-oxoglutarate (module M00010, complete in this genome)]
(1) Oxaloacetate + Acetyl-CoA => Citrate. Citrate + CoA <=> Acetyl-CoA + H2O + Oxaloacetate (R00351, EC 2.3.3.5). Catalysed by 2-methylcitrate synthase: BF3753.
(2) Citrate => Isocitrate. Citrate <=> cis-Aconitate + H2O (R01325, EC 4.2.1.3). Catalysed by aconitate hydratase A / 2-methylisocitrate dehydratase: BF3755. Then: Isocitrate <=> cis-Aconitate + H2O (R01900, EC 4.2.1.3). Catalysed by aconitate hydratase A / 2-methylisocitrate dehydratase: BF3755. Alternatively: Citrate <=> Isocitrate (R01324, EC 4.2.1.3). Catalysed by aconitate hydratase A / 2-methylisocitrate dehydratase: BF3755.
(3) Isocitrate => 2-Oxoglutarate. Isocitrate + NADP+ <=> Oxalosuccinate + NADPH + H+ (R01899, EC 1.1.1.42). Catalysed by isocitrate dehydrogenase: BF3754. Then: Oxalosuccinate <=> 2-Oxoglutarate + CO2 (R00268, EC 1.1.1.42). Catalysed by isocitrate dehydrogenase: BF3754. Alternatively: Isocitrate + NADP+ <=> 2-Oxoglutarate + CO2 + NADPH + H+ (R00267, EC 1.1.1.42). Catalysed by isocitrate dehydrogenase: BF3754.

[Proline biosynthesis, glutamate => proline (module M00015, complete in this genome)]
(1) L-Glutamate => L-Glutamyl 5-phosphate. ATP + L-Glutamate <=> ADP + L-Glutamyl 5-phosphate (R00239, EC 2.7.2.11). Catalysed by glutamate 5-kinase: BF0499.
(2) L-Glutamyl 5-phosphate => L-Glutamate 5-semialdehyde. L-Glutamate 5-semialdehyde + Orthophosphate + NADP+ <=> L-Glutamyl 5-phosphate + NADPH + H+ (R03313, EC 1.2.1.41). Catalysed by glutamate-5-semialdehyde dehydrogenase: BF0498.
(3) L-Glutamate 5-semialdehyde => (S)-1-Pyrroline-5-carboxylate. L-Glutamate 5-semialdehyde <=> (S)-1-Pyrroline-5-carboxylate + H2O (R03314). Non-enzymatic.
(4) (S)-1-Pyrroline-5-carboxylate => L-Proline. L-Proline + NADP+ <=> (S)-1-Pyrroline-5-carboxylate + NADPH + H+ (R01251, EC 1.5.1.2). Catalysed by pyrroline-5-carboxylate reductase: BF0530.

[Cysteine biosynthesis, serine => cysteine (module M00021, complete in this genome)]
(1) L-Serine => O-Acetyl-L-serine. L-Serine + Acetyl-CoA <=> O-Acetyl-L-serine + CoA (R00586, EC 2.3.1.30). Catalysed by serine O-acetyltransferase: BF0087, BF2785.
(2) O-Acetyl-L-serine + Hydrogen sulfide => L-Cysteine. O-Acetyl-L-serine + Hydrogen sulfide <=> L-Cysteine + Acetate (R00897, EC 2.5.1.47). Catalysed by cysteine synthase: BF3430, BF4576.

[Methionine biosynthesis, aspartate => homoserine => methionine (module M00017, partly present)]
(1) L-Aspartate => 4-Phospho-L-aspartate. Reaction R00480 (BF0576, BF3050, BF0608), as in step 1 of module M00527.
(2) 4-Phospho-L-aspartate => L-Aspartate 4-semialdehyde. Reaction R02291 (BF0444), as in step 2 of module M00527.
(3) L-Aspartate 4-semialdehyde => L-Homoserine. L-Homoserine + NAD+ <=> L-Aspartate 4-semialdehyde + NADH + H+ (R01773, EC 1.1.1.3). Catalysed by bifunctional aspartokinase / homoserine dehydrogenase 1: BF0608. Alternatively: L-Homoserine + NADP+ <=> L-Aspartate 4-semialdehyde + NADPH + H+ (R01775, EC 1.1.1.3). Catalysed by bifunctional aspartokinase / homoserine dehydrogenase 1: BF0608.
(4) L-Homoserine => O-Succinyl-L-homoserine. Succinyl-CoA + L-Homoserine <=> CoA + O-Succinyl-L-homoserine (R01777, EC 2.3.1.46). Catalysed by homoserine O-succinyltransferase/O-acetyltransferase: BF0598.
(5) O-Succinyl-L-homoserine => L-Cystathionine. Reaction R03260. No gene is listed for this step.
(6) From the product of step 3: L-Homoserine => O-Phospho-L-homoserine. Reaction R01771. No gene is listed for this step.
(7) O-Phospho-L-homoserine => L-Cystathionine. Reaction R13363. No gene is listed for this step.
(8) L-Cystathionine => L-Homocysteine. L-Cystathionine + H2O <=> L-Homocysteine + Ammonia + Pyruvate (R01286, EC 4.4.1.13). Catalysed by cysteine-S-conjugate beta-lyase: BF0990, BF2081.
(9) L-Homocysteine => L-Methionine. 5-Methyltetrahydrofolate + L-Homocysteine <=> Tetrahydrofolate + L-Methionine (R00946, EC 2.1.1.13). Catalysed by 5-methyltetrahydrofolate--homocysteine methyltransferase: BF3199.

[Arginine biosynthesis, glutamate => acetylcitrulline => arginine (module M00845, partly present)]
(1) L-Glutamate => N-Acetyl-L-glutamate. Reaction R00259. No gene is listed for this step.
(2) N-Acetyl-L-glutamate => N-Acetyl-L-glutamate 5-phosphate. ATP + N-Acetyl-L-glutamate <=> ADP + N-Acetyl-L-glutamate 5-phosphate (R02649, EC 2.7.2.8). Catalysed by acetylglutamate kinase: BF0240.
(3) N-Acetyl-L-glutamate 5-phosphate => N-Acetyl-L-glutamate 5-semialdehyde. N-Acetyl-L-glutamate 5-semialdehyde + Orthophosphate + NADP+ <=> N-Acetyl-L-glutamate 5-phosphate + NADPH + H+ (R03443, EC 1.2.1.38). Catalysed by N-acetyl-gamma-glutamyl-phosphate reductase: BF0532.
(4) N-Acetyl-L-glutamate 5-semialdehyde => N-Acetylornithine. N-Acetylornithine + 2-Oxoglutarate <=> N-Acetyl-L-glutamate 5-semialdehyde + L-Glutamate (R02283, EC 2.6.1.11). Catalysed by acetylornithine/N-succinyldiaminopimelate aminotransferase: BF0531.
(5) N-Acetylornithine + Carbamoyl phosphate => N-Acetyl-L-citrulline. Reaction R07245. No gene is listed for this step.
(6) N-Acetyl-L-citrulline => L-Citrulline. N-Acetyl-L-citrulline + H2O <=> Acetate + L-Citrulline (R09107, EC 3.5.1.16). Catalysed by acetylornithine deacetylase: BF0372.
(7) L-Citrulline + L-Aspartate => N-(L-Arginino)succinate. ATP + L-Citrulline + L-Aspartate <=> AMP + Diphosphate + N-(L-Arginino)succinate (R01954, EC 6.3.4.5). Catalysed by argininosuccinate synthase: BF0533.
(8) N-(L-Arginino)succinate => L-Arginine + Fumarate. N-(L-Arginino)succinate <=> Fumarate + L-Arginine (R01086, EC 4.3.2.1). Catalysed by argininosuccinate lyase: BF0512.

[Shikimate pathway, phosphoenolpyruvate + erythrose-4P => chorismate (module M00022, partly present)]
(1) Phosphoenolpyruvate + D-Erythrose 4-phosphate => 2-Dehydro-3-deoxy-D-arabino-heptonate 7-phosphate. Reaction R01826. No gene is listed for this step.
(2) 2-Dehydro-3-deoxy-D-arabino-heptonate 7-phosphate => 3-Dehydroquinate. 2-Dehydro-3-deoxy-D-arabino-heptonate 7-phosphate <=> 3-Dehydroquinate + Orthophosphate (R03083, EC 4.2.3.4). Catalysed by 3-dehydroquinate synthase: BF0743.
(3) 3-Dehydroquinate => 3-Dehydroshikimate. 3-Dehydroquinate <=> 3-Dehydroshikimate + H2O (R03084, EC 4.2.1.10). Catalysed by 3-dehydroquinate dehydratase II: BF4483.
(4) 3-Dehydroshikimate => Shikimate. Reaction R02413. No gene is listed for this step.
(5) Shikimate => Shikimate 3-phosphate. ATP + Shikimate <=> ADP + Shikimate 3-phosphate (R02412, EC 2.7.1.71). Catalysed by shikimate kinase: BF0235.
(6) Shikimate 3-phosphate => 5-O-(1-Carboxyvinyl)-3-phosphoshikimate. Phosphoenolpyruvate + Shikimate 3-phosphate <=> Orthophosphate + 5-O-(1-Carboxyvinyl)-3-phosphoshikimate (R03460, EC 2.5.1.19). Catalysed by 3-phosphoshikimate 1-carboxyvinyltransferase: BF0737.
(7) 5-O-(1-Carboxyvinyl)-3-phosphoshikimate => Chorismate. 5-O-(1-Carboxyvinyl)-3-phosphoshikimate <=> Chorismate + Orthophosphate (R01714, EC 4.2.3.5). Catalysed by chorismate synthase: BF3792.

[Phenylalanine biosynthesis, chorismate => phenylpyruvate => phenylalanine (module M00024, partly present)]
(1) Chorismate <=> Prephenate (R01715, EC 5.4.99.5). Catalysed by chorismate mutase: BF3944.
(2) Prephenate => Phenylpyruvate. Prephenate <=> Phenylpyruvate + H2O + CO2 (R01373, EC 4.2.1.51). Catalysed by prephenate dehydratase: BF3942.
(3) Phenylpyruvate => L-Phenylalanine. L-Phenylalanine + 2-Oxoglutarate <=> Phenylpyruvate + L-Glutamate (R00694, EC 2.6.1.1, 2.6.1.9). Catalysed by aspartate aminotransferase: BF0595, BF1588; histidinol-phosphate aminotransferase: BF3188.

[Formaldehyde assimilation, ribulose monophosphate pathway (module M00345, partly present)]
(1) D-Ribulose 5-phosphate + Formaldehyde <=> D-arabino-Hex-3-ulose 6-phosphate. Reaction R05338. No gene is listed for this step.
(2) D-arabino-Hex-3-ulose 6-phosphate <=> D-Fructose 6-phosphate. Reaction R05339. No gene is listed for this step.
(3) D-Fructose 6-phosphate <=> D-Fructose 1,6-bisphosphate. ATP + D-Fructose 6-phosphate <=> ADP + D-Fructose 1,6-bisphosphate (R00756, EC 2.7.1.11). Catalysed by 6-phosphofructokinase 1: BF3749; ATP-dependent phosphofructokinase / diphosphate-dependent phosphofructokinase: BF0217.
(4) D-Fructose 1,6-bisphosphate <=> D-Glyceraldehyde 3-phosphate. D-Fructose 1,6-bisphosphate <=> Glycerone phosphate + D-Glyceraldehyde 3-phosphate (R01068, EC 4.1.2.13). Catalysed by fructose-bisphosphate aldolase, class II: BF3299; fructose-bisphosphate aldolase, class I: BF3251.

[Further reactions]
- N-Succinyl-2-L-amino-6-oxoheptanedioate => N-Succinyl-LL-2,6-diaminoheptanedioate. N-Succinyl-LL-2,6-diaminoheptanedioate + 2-Oxoglutarate <=> N-Succinyl-2-L-amino-6-oxoheptanedioate + L-Glutamate (R04475, EC 2.6.1.17). Catalysed by acetylornithine/N-succinyldiaminopimelate aminotransferase: BF0531.
- L-2-Amino-6-oxoheptanedioate => meso-2,6-Diaminoheptanedioate. meso-2,6-Diaminoheptanedioate + NADP+ + H2O <=> L-2-Amino-6-oxoheptanedioate + Ammonia + NADPH + H+ (R02755, EC 1.4.1.16). Catalysed by diaminopimelate dehydrogenase: BF3690.
- L-Methionine => S-Adenosyl-L-methionine. Orthophosphate + Diphosphate + S-Adenosyl-L-methionine <=> ATP + L-Methionine + H2O (R00177, EC 2.5.1.6). Catalysed by S-adenosylmethionine synthetase: BF0061.
- S-Adenosyl-L-homocysteine => S-Ribosyl-L-homocysteine. S-Adenosyl-L-homocysteine + H2O <=> S-Ribosyl-L-homocysteine + Adenine (R00194, EC 3.2.2.9). Catalysed by adenosylhomocysteine nucleosidase: BF3598.
- N-Acetylornithine => L-Ornithine. N-Acetylornithine + H2O <=> Acetate + L-Ornithine (R00669, EC 3.5.1.16). Catalysed by acetylornithine deacetylase: BF0372.
- O-Phospho-L-homoserine => L-Threonine. O-Phospho-L-homoserine + H2O <=> L-Threonine + Orthophosphate (R01466, EC 4.2.3.1). Catalysed by threonine synthase: BF0610.
- 3-(4-Hydroxyphenyl)pyruvate => L-Tyrosine. L-Tyrosine + 2-Oxoglutarate <=> 3-(4-Hydroxyphenyl)pyruvate + L-Glutamate (R00734, EC 2.6.1.1, 2.6.1.9). Catalysed by aspartate aminotransferase: BF0595, BF1588; histidinol-phosphate aminotransferase: BF3188.
- L-Arogenate => L-Phenylalanine. L-Arogenate <=> L-Phenylalanine + H2O + CO2 (R00691, EC 4.2.1.51). Catalysed by prephenate dehydratase: BF3942.
- D-Ribose 5-phosphate => 5-Phospho-alpha-D-ribose 1-diphosphate. ATP + D-Ribose 5-phosphate <=> AMP + 5-Phospho-alpha-D-ribose 1-diphosphate (R01049, EC 2.7.6.1). Catalysed by ribose-phosphate pyrophosphokinase: BF2231.
- Pyruvate => Oxaloacetate. ATP + Pyruvate + HCO3- <=> ADP + Orthophosphate + Oxaloacetate (R00344, EC 6.4.1.1). Catalysed by pyruvate carboxylase subunit B: BF1892, BF2937.
- 3-Methyl-2-oxobutanoic acid => alpha-Isopropylmalate. alpha-Isopropylmalate + CoA <=> Acetyl-CoA + 3-Methyl-2-oxobutanoic acid + H2O (R01213, EC 2.3.3.13). Catalysed by 2-isopropylmalate synthase: BF3448.
- alpha-Isopropylmalate => (2R,3S)-3-Isopropylmalate. (2R,3S)-3-Isopropylmalate <=> alpha-Isopropylmalate (R10170, EC 4.2.1.33). Catalysed by 3-isopropylmalate/(R)-2-methylmalate dehydratase large subunit: BF3447; 3-isopropylmalate/(R)-2-methylmalate dehydratase small subunit: BF3446.
- (2R,3S)-3-Isopropylmalate => 4-Methyl-2-oxopentanoate. (2R,3S)-3-Isopropylmalate + NAD+ <=> 4-Methyl-2-oxopentanoate + CO2 + NADH + H+ (R10052, EC 1.1.1.85). Catalysed by 3-isopropylmalate dehydrogenase: BF3444.
- L-Aspartate <=> Oxaloacetate. L-Aspartate + 2-Oxoglutarate <=> Oxaloacetate + L-Glutamate (R00355, EC 2.6.1.1). Catalysed by aspartate aminotransferase: BF0595, BF1588.
- L-Aspartate => L-Alanine. L-Aspartate <=> L-Alanine + CO2 (R00397, EC 4.1.1.12). Catalysed by aspartate 4-decarboxylase: BF1517.
- L-Aspartate => L-Asparagine. ATP + L-Aspartate + Ammonia <=> AMP + Diphosphate + L-Asparagine (R00483, EC 6.3.1.1). Catalysed by aspartate--ammonia ligase: BF3815.
- L-Aspartate => L-Asparagine. ATP + L-Aspartate + L-Glutamine + H2O <=> AMP + Diphosphate + L-Asparagine + L-Glutamate (R00578, EC 6.3.5.4). Catalysed by asparagine synthase (glutamine-hydrolysing): BF2639.
- L-Glutamate => L-Glutamine. ATP + L-Glutamate + Ammonia <=> ADP + Orthophosphate + L-Glutamine (R00253, EC 6.3.1.2). Catalysed by glutamine synthetase: BF1040, BF2249.
- L-Glutamine => L-Glutamate. 2 L-Glutamate + NADP+ <=> L-Glutamine + 2-Oxoglutarate + NADPH + H+ (R00114, EC 1.4.1.13). Catalysed by glutamate synthase (NADPH) small chain: BF1005.
- L-Threonine <=> Glycine. L-Threonine <=> Glycine + Acetaldehyde (R00751, EC 4.1.2.48). Catalysed by threonine aldolase: BF3384.
- Glycine <=> L-Serine. 5,10-Methylenetetrahydrofolate + Glycine + H2O <=> Tetrahydrofolate + L-Serine (R00945, EC 2.1.2.1). Catalysed by glycine hydroxymethyltransferase: BF2204.
- L-Serine => Pyruvate. L-Serine <=> Pyruvate + Ammonia (R00220, EC 4.3.1.17). Catalysed by L-serine dehydratase: BF1265.
- (S)-1-Pyrroline-5-carboxylate => L-Proline. L-Proline + NAD+ <=> (S)-1-Pyrroline-5-carboxylate + NADH + H+ (R01248, EC 1.5.1.2). Catalysed by pyrroline-5-carboxylate reductase: BF0530.
- O-Phospho-L-serine => L-Cysteine. O-Phospho-L-serine + Hydrogen sulfide <=> L-Cysteine + Orthophosphate (R07274, EC 2.5.1.47). Catalysed by cysteine synthase: BF3430, BF4576.
- L-Histidinol => L-Histidine. L-Histidinol + 2 NAD+ + H2O <=> L-Histidine + 2 NADH + 2 H+ (R01158, EC 1.1.1.23). Catalysed by histidinol dehydrogenase: BF3189.
- L-Leucine <=> 4-Methyl-2-oxopentanoate. L-Leucine + 2-Oxoglutarate <=> 4-Methyl-2-oxopentanoate + L-Glutamate (R01090, EC 2.6.1.42). Catalysed by branched-chain amino acid aminotransferase: BF3997.

[Modules complete in this genome]
- Lysine biosynthesis, DAP dehydrogenase pathway, aspartate => lysine (M00526)
- Lysine biosynthesis, DAP aminotransferase pathway, aspartate => lysine (M00527)
- Valine/isoleucine biosynthesis, pyruvate => valine / 2-oxobutanoate => isoleucine (M00019)
- Serine biosynthesis, glycerate-3P => serine (M00020)
- Cysteine biosynthesis, serine => cysteine (M00021)
- Tryptophan biosynthesis, chorismate => tryptophan (M00023)
- Histidine biosynthesis, PRPP => histidine (M00026)
- Citrate cycle, first carbon oxidation, oxaloacetate => 2-oxoglutarate (M00010)
- Glycolysis, core module involving three-carbon compounds (M00002)
- PRPP biosynthesis, ribose-5P => PRPP (M00005)
- Pentose phosphate pathway, non-oxidative phase, fructose-6P => ribose-5P (M00007)
- Proline biosynthesis, glutamate => proline (M00015)
- Isoleucine biosynthesis, pyruvate => 2-oxobutanoate (M00535)
- Leucine biosynthesis, 2-oxoisovalerate => 2-oxoisocaproate (M00432)
